A KEGG organism pathway
Organism: Thermochromatium tepidum (Prokaryotes > Bacteria > other Gammaproteobacteria > Thermochromatium) (part 2 of 3)
Derived from the reference map by orthology, which does not show that the pathway is active here.

[Reaction sequence 15]
5) New starting compound: D-Ribulose 5-phosphate <=> L-3,4-Dihydroxybutan-2-one 4-phosphate. D-Ribulose 5-phosphate <=> L-3,4-Dihydroxybutan-2-one 4-phosphate + Formate (R07281, EC 4.1.99.12). Catalysed by 3,4-dihydroxy 2-butanone 4-phosphate synthase / GTP cyclohydrolase II: ribB.
6) 5-Amino-6-(1-D-ribitylamino)uracil + L-3,4-Dihydroxybutan-2-one 4-phosphate <=> 6,7-Dimethyl-8-(D-ribityl)lumazine. 5-Amino-6-(1-D-ribitylamino)uracil + L-3,4-Dihydroxybutan-2-one 4-phosphate <=> 6,7-Dimethyl-8-(D-ribityl)lumazine + 2 H2O + Orthophosphate (R04457, EC 2.5.1.78). Catalysed by 6,7-dimethyl-8-ribityllumazine synthase: ribE (E6P07_01650).
7) 6,7-Dimethyl-8-(D-ribityl)lumazine <=> Riboflavin. 2 6,7-Dimethyl-8-(D-ribityl)lumazine <=> Riboflavin + 5-Amino-6-(1-D-ribitylamino)uracil (R00066, EC 2.5.1.9). Catalysed by riboflavin synthase: E6P07_01640.
8) Riboflavin <=> FMN. ATP + Riboflavin <=> ADP + FMN (R00549, EC 2.7.1.26). Catalysed by riboflavin kinase / FMN adenylyltransferase: ribF (E6P07_07495).
9) FMN <=> FAD. ATP + FMN <=> Diphosphate + FAD (R00161, EC 2.7.7.2). Catalysed by riboflavin kinase / FMN adenylyltransferase: ribF.

[Reaction sequence 16 (genes listed for only part of it)]
1) Chorismate <=> 4-Hydroxybenzoate. Reaction R01302. No gene is listed for this step.
2) 4-Hydroxybenzoate + all-trans-Polyprenyl diphosphate <=> 4-Hydroxy-3-polyprenylbenzoate. all-trans-Polyprenyl diphosphate + 4-Hydroxybenzoate <=> 4-Hydroxy-3-polyprenylbenzoate + Diphosphate (R05000, EC 2.5.1.39). Catalysed by 4-hydroxybenzoate polyprenyltransferase: E6P07_04310.
3) 4-Hydroxy-3-polyprenylbenzoate <=> 2-Polyprenylphenol. 2-Polyprenylphenol + CO2 <=> 4-Hydroxy-3-polyprenylbenzoate (R04985, EC 4.1.1.98). Catalysed by 4-hydroxy-3-polyprenylbenzoate decarboxylase: ubiD (E6P07_01275); flavin prenyltransferase: E6P07_05690.
4) 2-Polyprenylphenol <=> 2-Polyprenyl-6-hydroxyphenol. 2-Polyprenylphenol + NADPH + H+ + Oxygen <=> 2-Polyprenyl-6-hydroxyphenol + NADP+ + H2O (R08768, EC 1.14.13.240). Catalysed by 2-polyprenylphenol 6-hydroxylase: E6P07_11065.
5) 2-Polyprenyl-6-hydroxyphenol <=> 2-Polyprenyl-6-methoxyphenol. 2-Polyprenyl-6-hydroxyphenol + S-Adenosyl-L-methionine <=> 2-Polyprenyl-6-methoxyphenol + S-Adenosyl-L-homocysteine (R08769, EC 2.1.1.222). Catalysed by 2-polyprenyl-6-hydroxyphenyl methylase / 3-demethylubiquinone-9 3-methyltransferase: ubiG (E6P07_00845), ubiG (E6P07_07795).
6) 2-Polyprenyl-6-methoxyphenol <=> 2-Methoxy-6-all-trans-polyprenyl-1,4-benzoquinol. 2-Polyprenyl-6-methoxyphenol + Oxygen <=> 2-Methoxy-6-all-trans-polyprenyl-1,4-benzoquinol + H2O (R12658, EC 1.14.13.-). Catalysed by 2-octaprenyl-6-methoxyphenol hydroxylase: ubiH (E6P07_11060).
7) 2-Methoxy-6-all-trans-polyprenyl-1,4-benzoquinol <=> 5-Methoxy-2-methyl-3-(all-trans-polyprenyl)benzene-1,4-diol. S-Adenosyl-L-methionine + 2-Methoxy-6-all-trans-polyprenyl-1,4-benzoquinol <=> S-Adenosyl-L-homocysteine + 5-Methoxy-2-methyl-3-(all-trans-polyprenyl)benzene-1,4-diol (R09737, EC 2.1.1.201). Catalysed by demethylmenaquinone methyltransferase / 2-methoxy-6-polyprenyl-1,4-benzoquinol methylase: ubiE.
8) 5-Methoxy-2-methyl-3-(all-trans-polyprenyl)benzene-1,4-diol <=> 3-Demethylubiquinol. 5-Methoxy-2-methyl-3-(all-trans-polyprenyl)benzene-1,4-diol + Reduced acceptor + Oxygen <=> 3-Demethylubiquinol + Acceptor + H2O (R12067, EC 1.14.99.60). Catalysed by 3-demethoxyubiquinol 3-hydroxylase: coq7 (E6P07_02780).
9) 3-Demethylubiquinol <=> Ubiquinol. S-Adenosyl-L-methionine + 3-Demethylubiquinol <=> S-Adenosyl-L-homocysteine + Ubiquinol (R12657, EC 2.1.1.64). Catalysed by 2-polyprenyl-6-hydroxyphenyl methylase / 3-demethylubiquinone-9 3-methyltransferase: ubiG.

[Reaction sequence 17 (genes listed for only part of it)]
1) L-Aspartate <=> 4-Phospho-L-aspartate. ATP + L-Aspartate <=> ADP + 4-Phospho-L-aspartate (R00480, EC 2.7.2.4). Catalysed by aspartate kinase: E6P07_06295.
2) 4-Phospho-L-aspartate <=> L-Aspartate 4-semialdehyde. L-Aspartate 4-semialdehyde + Orthophosphate + NADP+ <=> 4-Phospho-L-aspartate + NADPH + H+ (R02291, EC 1.2.1.11). Catalysed by aspartate-semialdehyde dehydrogenase: asd (E6P07_06645).
3) L-Aspartate 4-semialdehyde <=> (2S,4S)-4-Hydroxy-2,3,4,5-tetrahydrodipicolinate. L-Aspartate 4-semialdehyde + Pyruvate <=> (2S,4S)-4-Hydroxy-2,3,4,5-tetrahydrodipicolinate + H2O (R10147, EC 4.3.3.7). Catalysed by 4-hydroxy-tetrahydrodipicolinate synthase: E6P07_04295.
4) (2S,4S)-4-Hydroxy-2,3,4,5-tetrahydrodipicolinate <=> 2,3,4,5-Tetrahydrodipicolinate. 2,3,4,5-Tetrahydrodipicolinate + NAD+ + H2O <=> (2S,4S)-4-Hydroxy-2,3,4,5-tetrahydrodipicolinate + NADH + H+ (R04198, EC 1.17.1.8). Catalysed by 4-hydroxy-tetrahydrodipicolinate reductase: dapB (E6P07_06000). Alternatively: 2,3,4,5-Tetrahydrodipicolinate + NADP+ + H2O <=> (2S,4S)-4-Hydroxy-2,3,4,5-tetrahydrodipicolinate + NADPH + H+ (R04199, EC 1.17.1.8). Catalysed by 4-hydroxy-tetrahydrodipicolinate reductase: dapB.
5) 2,3,4,5-Tetrahydrodipicolinate <=> LL-2,6-Diaminoheptanedioate. Reaction R07613. No gene is listed for this step.
6) LL-2,6-Diaminoheptanedioate <=> meso-2,6-Diaminoheptanedioate (R02735, EC 5.1.1.7). Catalysed by diaminopimelate epimerase: dapF (E6P07_01425).
7) meso-2,6-Diaminoheptanedioate <=> L-Lysine. meso-2,6-Diaminoheptanedioate <=> L-Lysine + CO2 (R00451, EC 4.1.1.20). Catalysed by diaminopimelate decarboxylase: lysA (E6P07_01435).

[Reaction sequence 18 (genes listed for only part of it)]
1) Chorismate <=> 4-Hydroxybenzoate. Reaction R01302. No gene is listed for this step.
2) 4-Hydroxybenzoate + all-trans-Polyprenyl diphosphate <=> 4-Hydroxy-3-polyprenylbenzoate. Reaction R05000 (E6P07_04310), as in step 2 of reaction sequence 16.
3) 4-Hydroxy-3-polyprenylbenzoate <=> 2-Polyprenylphenol. Reaction R04985 (ubiD, E6P07_05690), as in step 3 of reaction sequence 16.
4) 2-Polyprenylphenol <=> 2-Polyprenyl-6-hydroxyphenol. 2-Polyprenylphenol + Prephenate + Acceptor <=> 2-Polyprenyl-6-hydroxyphenol + Phenylpyruvate + CO2 + Reduced acceptor (R13439, EC 1.97.1.15). Catalysed by 2-(all-trans-polyprenyl)phenol 6-hydroxylase (prephenate) UbiU: E6P07_03205; 2-(all-trans-polyprenyl)phenol 6-hydroxylase (prephenate) UbiV: E6P07_03210.
5) 2-Polyprenyl-6-hydroxyphenol <=> 2-Polyprenyl-6-methoxyphenol. Reaction R08769 (ubiG), as in step 5 of reaction sequence 16.
6) 2-Polyprenyl-6-methoxyphenol <=> 2-Methoxy-6-all-trans-polyprenyl-1,4-benzoquinol. 2-Polyprenyl-6-methoxyphenol + Prephenate + Acceptor <=> 2-Methoxy-6-all-trans-polyprenyl-1,4-benzoquinol + Phenylpyruvate + CO2 + Reduced acceptor (R13440, EC 1.97.1.15). Catalysed by 2-(all-trans-polyprenyl)phenol 6-hydroxylase (prephenate) UbiU: E6P07_03205; 2-(all-trans-polyprenyl)phenol 6-hydroxylase (prephenate) UbiV: E6P07_03210.
7) 2-Methoxy-6-all-trans-polyprenyl-1,4-benzoquinol <=> 5-Methoxy-2-methyl-3-(all-trans-polyprenyl)benzene-1,4-diol. Reaction R09737 (ubiE), as in step 7 of reaction sequence 16.
8) 5-Methoxy-2-methyl-3-(all-trans-polyprenyl)benzene-1,4-diol <=> 3-Demethylubiquinol. 5-Methoxy-2-methyl-3-(all-trans-polyprenyl)benzene-1,4-diol + Prephenate + Acceptor <=> 3-Demethylubiquinol + Phenylpyruvate + CO2 + Reduced acceptor (R13441, EC 1.97.1.15). Catalysed by 2-(all-trans-polyprenyl)phenol 6-hydroxylase (prephenate) UbiU: E6P07_03205; 2-(all-trans-polyprenyl)phenol 6-hydroxylase (prephenate) UbiV: E6P07_03210.
9) 3-Demethylubiquinol <=> Ubiquinol. Reaction R12657 (ubiG), as in step 9 of reaction sequence 16.

[Reaction sequence 19 (genes listed for only part of it)]
1) L-Aspartate <=> 4-Phospho-L-aspartate. Reaction R00480 (E6P07_06295), as in step 1 of reaction sequence 17.
2) 4-Phospho-L-aspartate <=> L-Aspartate 4-semialdehyde. Reaction R02291 (asd), as in step 2 of reaction sequence 17.
3) L-Aspartate 4-semialdehyde <=> L-Homoserine. L-Homoserine + NAD+ <=> L-Aspartate 4-semialdehyde + NADH + H+ (R01773, EC 1.1.1.3). Catalysed by homoserine dehydrogenase: E6P07_00970. Alternatively: L-Homoserine + NADP+ <=> L-Aspartate 4-semialdehyde + NADPH + H+ (R01775, EC 1.1.1.3). Catalysed by homoserine dehydrogenase: E6P07_00970.
4) L-Homoserine <=> O-Phospho-L-homoserine. Reaction R01771. No gene is listed for this step.
5) O-Phospho-L-homoserine <=> L-Threonine. O-Phospho-L-homoserine + H2O <=> L-Threonine + Orthophosphate (R01466, EC 4.2.3.1). Catalysed by threonine synthase: E6P07_09845.

[Reaction sequence 20 (genes listed for only part of it)]
1) Ammonia <=> L-Glutamine. ATP + L-Glutamate + Ammonia <=> ADP + Orthophosphate + L-Glutamine (R00253, EC 6.3.1.2). Catalysed by glutamine synthetase: E6P07_10055.
2) L-Glutamine <=> Carbamoyl phosphate. 2 ATP + L-Glutamine + HCO3- + H2O <=> 2 ADP + Orthophosphate + L-Glutamate + Carbamoyl phosphate (R00575, EC 6.3.5.5). Catalysed by carbamoyl-phosphate synthase large subunit: carB (E6P07_04890); carbamoyl-phosphate synthase small subunit: carA (E6P07_04885).
3) Carbamoyl phosphate <=> L-Citrulline. Carbamoyl phosphate + L-Ornithine <=> Orthophosphate + L-Citrulline (R01398, EC 2.1.3.3). Catalysed by ornithine carbamoyltransferase: argF (E6P07_05295).
4) L-Citrulline <=> N-(L-Arginino)succinate. ATP + L-Citrulline + L-Aspartate <=> AMP + Diphosphate + N-(L-Arginino)succinate (R01954, EC 6.3.4.5). Catalysed by argininosuccinate synthase: E6P07_07125.
5) N-(L-Arginino)succinate <=> L-Arginine. N-(L-Arginino)succinate <=> Fumarate + L-Arginine (R01086, EC 4.3.2.1). Catalysed by argininosuccinate lyase: argH (E6P07_04340).
6) L-Arginine <=> CO2 + Ammonia. Reaction R13308. No gene is listed for this step.

[Reaction sequence 21 (genes listed for only part of it)]
1) D-Glucose 1-phosphate <=> ADP-glucose. ATP + D-Glucose 1-phosphate <=> Diphosphate + ADP-glucose (R00948, EC 2.7.7.27). Catalysed by glucose-1-phosphate adenylyltransferase: glgC (E6P07_06695), E6P07_08945, glgC (E6P07_10180).
2) ADP-glucose <=> Amylose. ADP-glucose + Amylose <=> ADP + Amylose (R02421, EC 2.4.1.21). Catalysed by starch synthase: glgA (E6P07_00950), glgA (E6P07_02090), glgA (E6P07_07915).
3) Amylose <=> Starch (R02110, EC 2.4.1.18). Catalysed by 1,4-alpha-glucan branching enzyme: glgB (E6P07_10185).
4) Starch <=> Maltodextrin. Starch + n H2O <=> (n+1) Maltodextrin (R11261, EC 3.2.1.68). Catalysed by isoamylase: glgX (E6P07_00935), glgX (E6P07_09300).
5) Maltodextrin <=> 1-alpha-D-[(1->4)-alpha-D-Glucosyl](n-1)-alpha-D-glucopyranoside. Reaction R01824. No gene is listed for this step.
6) 1-alpha-D-[(1->4)-alpha-D-Glucosyl](n-1)-alpha-D-glucopyranoside <=> alpha,alpha-Trehalose. Reaction R11256. No gene is listed for this step.

[Further reactions]
Acetyl-CoA <=> Acetoacetyl-CoA. 2 Acetyl-CoA <=> CoA + Acetoacetyl-CoA (R00238, EC 2.3.1.9). Catalysed by acetyl-CoA C-acetyltransferase: E6P07_09800.
trans-Anhydromevalonate 5-phosphate <=> Isopentenyl phosphate. trans-Anhydromevalonate 5-phosphate <=> Isopentenyl phosphate + CO2 (R12895, EC 4.1.1.126). Catalysed by flavin prenyltransferase: E6P07_05690.
D-Ribulose 1,5-bisphosphate <=> 2-Phosphoglycolate + 3-Phospho-D-glycerate. D-Ribulose 1,5-bisphosphate + Oxygen <=> 3-Phospho-D-glycerate + 2-Phosphoglycolate (R03140, EC 4.1.1.39). Catalysed by ribulose-bisphosphate carboxylase large chain: E6P07_01830, E6P07_03275, E6P07_11605; ribulose-bisphosphate carboxylase small chain: E6P07_02105, E6P07_03280, E6P07_11600.
2-Phosphoglycolate <=> Glycolate. 2-Phosphoglycolate + H2O <=> Glycolate + Orthophosphate (R01334, EC 3.1.3.18). Catalysed by phosphoglycolate phosphatase: E6P07_04965, E6P07_13035.
Glycolate + Oxygen <=> Glyoxylate + Hydrogen peroxide (R00475, EC 1.1.3.15). Catalysed by glycolate dehydrogenase iron-sulfur subunit: E6P07_02785.
Glycine <=> L-Serine. 5,10-Methylenetetrahydrofolate + Glycine + H2O <=> Tetrahydrofolate + L-Serine (R00945, EC 2.1.2.1). Catalysed by glycine hydroxymethyltransferase: E6P07_01625.
Glycine <=> Ammonia. Glycine + Tetrahydrofolate + NAD+ <=> 5,10-Methylenetetrahydrofolate + Ammonia + CO2 + NADH + H+ (R01221, EC 1.4.1.27). Catalysed by glycine cleavage system P protein (glycine dehydrogenase) subunit 1: E6P07_02965; glycine cleavage system P protein (glycine dehydrogenase) subunit 2: E6P07_02960; dihydrolipoyl dehydrogenase: lpdA (E6P07_02155); glycine cleavage system T protein (aminomethyltransferase): gcvT (E6P07_02975); glycine cleavage system H protein: gcvH (E6P07_02970).
D-Fructose 6-phosphate <=> D-Mannose 6-phosphate. D-Mannose 6-phosphate <=> D-Fructose 6-phosphate (R00772, EC 5.3.1.8). Catalysed by mannose-1-phosphate guanylyltransferase / mannose-6-phosphate isomerase: E6P07_03015.
D-Mannose 6-phosphate <=> D-Mannose 1-phosphate (R01818, EC 5.4.2.8). Catalysed by phosphomannomutase: E6P07_10215.
D-Mannose 1-phosphate <=> GDP-mannose. GTP + D-Mannose 1-phosphate <=> Diphosphate + GDP-mannose (R00885, EC 2.7.7.13). Catalysed by mannose-1-phosphate guanylyltransferase / mannose-6-phosphate isomerase: E6P07_03015.
Anthraniloyl-CoA <=> 2-Methylquinolin-4-ol. Anthraniloyl-CoA + 2 Malonyl-CoA <=> 2-Methylquinolin-4-ol + 3 CO2 + 3 CoA (R12049, EC 2.3.1.-). Catalysed by acyl carrier protein: acpP (E6P07_09035).
Indoleglycerol phosphate <=> Indole. Indoleglycerol phosphate <=> Indole + D-Glyceraldehyde 3-phosphate (R02340, EC 4.2.1.20). Catalysed by tryptophan synthase alpha chain: E6P07_06620; tryptophan synthase beta chain: trpB; tryptophan synthase beta chain: E6P07_08510.
L-Methionine <=> S-Adenosyl-L-methionine. Orthophosphate + Diphosphate + S-Adenosyl-L-methionine <=> ATP + L-Methionine + H2O (R00177, EC 2.5.1.6). Catalysed by S-adenosylmethionine synthetase: E6P07_01330.
Acetyl-CoA + Oxaloacetate <=> Citrate. Citrate + CoA <=> Acetyl-CoA + H2O + Oxaloacetate (R00351, EC 2.3.3.1, 2.3.3.5). Catalysed by citrate synthase: E6P07_03640, E6P07_12105; 2-methylcitrate synthase: prpC (E6P07_13480).
Citrate <=> cis-Aconitate. Citrate <=> cis-Aconitate + H2O (R01325, EC 4.2.1.3). Catalysed by aconitate hydratase: acnA (E6P07_06720).
cis-Aconitate <=> Isocitrate. Isocitrate <=> cis-Aconitate + H2O (R01900, EC 4.2.1.3). Catalysed by aconitate hydratase: acnA.
L-Serine <=> O-Acetyl-L-serine. L-Serine + Acetyl-CoA <=> O-Acetyl-L-serine + CoA (R00586, EC 2.3.1.30). Catalysed by serine O-acetyltransferase: cysE (E6P07_02395).
gamma-Carotene <=> 1'-Hydroxy-gamma-carotene. gamma-Carotene + H2O <=> 1'-Hydroxy-gamma-carotene (R07516, EC 4.2.1.131). Catalysed by carotenoid 1,2-hydratase: E6P07_01715.
1'-Hydroxy-1',2'-dihydro-beta,psi-caroten-4'-one <=> Thiothece-474. 1'-Hydroxy-1',2'-dihydro-beta,psi-caroten-4'-one + S-Adenosyl-L-methionine <=> Thiothece-474 + S-Adenosyl-L-homocysteine (R12753, EC 2.1.1.210). Catalysed by demethylspheroidene O-methyltransferase: E6P07_01730.
Chorismate <=> Prephenate (R01715, EC 5.4.99.5). Catalysed by chorismate mutase / prephenate dehydratase: pheA (E6P07_07680).
Prephenate <=> Phenylpyruvate. Prephenate <=> Phenylpyruvate + H2O + CO2 (R01373, EC 4.2.1.51). Catalysed by chorismate mutase / prephenate dehydratase: pheA.
Phenylpyruvate <=> L-Phenylalanine. L-Phenylalanine + 2-Oxoglutarate <=> Phenylpyruvate + L-Glutamate (R00694, EC 2.6.1.1, 2.6.1.9). Catalysed by aspartate aminotransferase: E6P07_06460; histidinol-phosphate aminotransferase: E6P07_07675, E6P07_10655.
L-Arogenate <=> L-Phenylalanine. L-Arogenate <=> L-Phenylalanine + H2O + CO2 (R00691, EC 4.2.1.51). Catalysed by chorismate mutase / prephenate dehydratase: pheA.
4,4'-Diaponeurosporenic acid <=> Glucosyl-4,4'-diaponeurosporenoate (R07655, EC 2.4.1.-). Catalysed by 4,4'-diaponeurosporenoate glycosyltransferase: E6P07_08030.
Glucosyl-4,4'-diaponeurosporenoate <=> Staphyloxanthin (R07656, EC 2.3.1.-). Catalysed by glycosyl-4,4'-diaponeurosporenoate acyltransferase: E6P07_06670.
L-Glutamate + L-Cysteine => gamma-L-Glutamyl-L-cysteine. ATP + L-Glutamate + L-Cysteine <=> ADP + Orthophosphate + gamma-L-Glutamyl-L-cysteine (R00894, EC 6.3.2.2). Catalysed by glutamate---cysteine ligase: E6P07_02145.
L-Histidine => Hercynine. L-Histidine + 3 S-Adenosyl-L-methionine + H+ <=> Hercynine + 3 S-Adenosyl-L-homocysteine (R01169, EC 2.1.1.44). Catalysed by L-histidine Nalpha-methyltransferase: egtD (E6P07_03695).
trans,trans-Farnesyl diphosphate <=> di-trans,poly-cis-Undecaprenyl diphosphate. trans,trans-Farnesyl diphosphate + 8 Isopentenyl diphosphate <=> di-trans,poly-cis-Undecaprenyl diphosphate + 8 Diphosphate (R06447, EC 2.5.1.31). Catalysed by undecaprenyl diphosphate synthase: uppS (E6P07_00085).
trans,trans-Farnesyl diphosphate <=> all-trans-Octaprenyl diphosphate. trans,trans-Farnesyl diphosphate + 5 Isopentenyl diphosphate <=> all-trans-Octaprenyl diphosphate + 5 Diphosphate (R09248, EC 2.5.1.90). Catalysed by octaprenyl-diphosphate synthase: E6P07_06435.
Acyl-carrier protein + Malonyl-CoA <=> Malonyl-[acyl-carrier protein]. Malonyl-CoA + Acyl-carrier protein <=> CoA + Malonyl-[acyl-carrier protein] (R01626, EC 2.3.1.39). Catalysed by [acyl-carrier-protein] S-malonyltransferase: fabD (E6P07_09045).
Acetyl-CoA <=> Malonyl-CoA. ATP + Acetyl-CoA + HCO3- <=> ADP + Orthophosphate + Malonyl-CoA (R00742, EC 6.4.1.2). Catalysed by acetyl-CoA carboxylase, biotin carboxylase subunit: accC (E6P07_09115); acetyl-CoA carboxylase carboxyl transferase subunit alpha: E6P07_12310; acetyl-CoA carboxylase carboxyl transferase subunit beta: E6P07_06615; acetyl-CoA carboxylase biotin carboxyl carrier protein: E6P07_09120.
Acetate <=> Acetyl-CoA. ATP + Acetate + CoA <=> AMP + Diphosphate + Acetyl-CoA (R00235, EC 6.2.1.1). Catalysed by acetyl-CoA synthetase: acs (E6P07_02740).
cis-beta-D-Glucosyl-2-hydroxycinnamate <=> cis-2-Hydroxycinnamate. cis-beta-D-Glucosyl-2-hydroxycinnamate + H2O <=> cis-2-Hydroxycinnamate + D-Glucose (R04998, EC 3.2.1.21). Catalysed by beta-glucosidase: E6P07_01150.
Malonyl-CoA <=> Dodecanoyl-[acyl-carrier protein]. Malonyl-CoA + Acetyl-CoA <=> Dodecanoyl-[acyl-carrier protein] (R11671). Catalysed by 3-oxoacyl-[acyl-carrier protein] reductase: fabG (E6P07_09040), E6P07_09195; enoyl-[acyl-carrier protein] reductase I: E6P07_08080; [acyl-carrier-protein] S-malonyltransferase: fabD.
L-Aspartate <=> Oxaloacetate. L-Aspartate + 2-Oxoglutarate <=> Oxaloacetate + L-Glutamate (R00355, EC 2.6.1.1). Catalysed by aspartate aminotransferase: E6P07_06460.
Pyruvate <=> Phosphoenolpyruvate. ATP + Pyruvate + H2O <=> AMP + Phosphoenolpyruvate + Orthophosphate (R00199, EC 2.7.9.2). Catalysed by pyruvate, water dikinase: ppsA (E6P07_11825).
Pyruvate <=> Phosphoenolpyruvate. ATP + Pyruvate <=> ADP + Phosphoenolpyruvate (R00200, EC 2.7.1.40). Catalysed by pyruvate kinase: pyk (E6P07_01300).
Pyruvate <=> Acetyl-CoA. Pyruvate + CoA + NAD+ <=> Acetyl-CoA + CO2 + NADH + H+ (R00209, EC 1.2.1.104). Catalysed by pyruvate dehydrogenase E1 component: aceE (E6P07_02165); dihydrolipoyl dehydrogenase: lpdA; pyruvate dehydrogenase E2 component (dihydrolipoyllysine-residue acetyltransferase): aceF (E6P07_02160).
Pyruvate <=> Acetyl-CoA. 2 Reduced ferredoxin + Acetyl-CoA + CO2 + 2 H+ <=> 2 Oxidized ferredoxin + Pyruvate + CoA (R01196, EC 1.2.7.1). Catalysed by pyruvate-ferredoxin/flavodoxin oxidoreductase: E6P07_07570, nifJ (E6P07_12910).
4-Coumarate <=> 4-Hydroxystyrene. 4-Coumarate <=> 4-Hydroxystyrene + CO2 (R02952, EC 4.1.1.102). Catalysed by flavin prenyltransferase: E6P07_05690.
L-Tyrosine <=> 3-(4-Hydroxyphenyl)pyruvate. L-Tyrosine + 2-Oxoglutarate <=> 3-(4-Hydroxyphenyl)pyruvate + L-Glutamate (R00734, EC 2.6.1.1, 2.6.1.9). Catalysed by aspartate aminotransferase: E6P07_06460; histidinol-phosphate aminotransferase: E6P07_07675, E6P07_10655.
Geranylgeranyl diphosphate <=> Phytyl diphosphate. Geranylgeranyl diphosphate + 3 H+ + 3 NADPH <=> Phytyl diphosphate + 3 NADP+ (R02063, EC 1.3.1.83). Catalysed by geranylgeranyl diphosphate/geranylgeranyl-bacteriochlorophyllide a reductase: E6P07_13125.
all-trans-Neurosporene <=> Chloroxanthin. all-trans-Neurosporene + H2O <=> Chloroxanthin (R07532, EC 4.2.1.131). Catalysed by carotenoid 1,2-hydratase: E6P07_01715.
Chloroxanthin <=> 3,4-Dihydrospheroidene. Chloroxanthin + S-Adenosyl-L-methionine <=> 3,4-Dihydrospheroidene + S-Adenosyl-L-homocysteine (R07533, EC 2.1.1.210). Catalysed by demethylspheroidene O-methyltransferase: E6P07_01730.
Chloroxanthin <=> Demethylspheroidene (R07534, EC 1.3.99.27). Catalysed by 1-hydroxycarotenoid 3,4-desaturase: crtI.
Demethylspheroidene <=> Spheroidene. Demethylspheroidene + S-Adenosyl-L-methionine <=> Spheroidene + S-Adenosyl-L-homocysteine (R07535, EC 2.1.1.210). Catalysed by demethylspheroidene O-methyltransferase: E6P07_01730.
Spheroidene <=> Hydroxyspheroidene. Spheroidene + H2O <=> Hydroxyspheroidene (R07536, EC 4.2.1.131). Catalysed by carotenoid 1,2-hydratase: E6P07_01715.
Spheroidenone <=> Hydroxyspheroidenone. Spheroidenone + H2O <=> Hydroxyspheroidenone (R07539, EC 4.2.1.131). Catalysed by carotenoid 1,2-hydratase: E6P07_01715.
Dimethylallyl diphosphate <=> tRNA containing 6-isopentenyladenosine. Dimethylallyl diphosphate + tRNA adenine <=> Diphosphate + tRNA containing 6-isopentenyladenosine (R01122, EC 2.5.1.75). Catalysed by tRNA dimethylallyltransferase: miaA (E6P07_09665).
Dimethylallyl diphosphate <=> 1-Hydroxy-2-methyl-2-butenyl 4-diphosphate. Dimethylallyl diphosphate + 2 Oxidized ferredoxin + H2O <=> 1-Hydroxy-2-methyl-2-butenyl 4-diphosphate + 2 Reduced ferredoxin + 2 H+ (R08210, EC 1.17.7.4). Catalysed by 4-hydroxy-3-methylbut-2-en-1-yl diphosphate reductase: ispH.
Menaquinone <=> Menaquinol. Menaquinone + H+ + NADH <=> Menaquinol + NAD+ (R02964, EC 1.6.5.2). Catalysed by NAD(P)H dehydrogenase (quinone): wrbA (E6P07_08565).
Phylloquinol <=> Phylloquinone. Phylloquinone + NADH + H+ <=> Phylloquinol + NAD+ (R03816, EC 1.6.5.2). Catalysed by NAD(P)H dehydrogenase (quinone): wrbA.
2-Oxoglutarate <=> Succinyl-CoA. 2-Oxoglutarate + CoA + NAD+ <=> Succinyl-CoA + CO2 + NADH + H+ (R08549, EC 1.2.1.105). Catalysed by 2-oxoglutarate dehydrogenase E1 component: E6P07_01235; dihydrolipoyl dehydrogenase: lpdA; 2-oxoglutarate dehydrogenase E2 component (dihydrolipoamide succinyltransferase): odhB (E6P07_01230).
L-Glutamate <=> 2-Oxoglutarate. 2 L-Glutamate + NADP+ <=> L-Glutamine + 2-Oxoglutarate + NADPH + H+ (R00114, EC 1.4.1.13). Catalysed by glutamate synthase (NADPH) small chain: gltD (E6P07_02880).
L-Glutamate <=> L-Glutamyl 5-phosphate. ATP + L-Glutamate <=> ADP + L-Glutamyl 5-phosphate (R00239, EC 2.7.2.11). Catalysed by glutamate 5-kinase: E6P07_06415.
L-Glutamate <=> N-Acetyl-L-glutamate. Acetyl-CoA + L-Glutamate <=> CoA + N-Acetyl-L-glutamate (R00259, EC 2.3.1.1). Catalysed by glutamate N-acetyltransferase / amino-acid N-acetyltransferase: argJ (E6P07_02025); amino-acid N-acetyltransferase: E6P07_09170.
N-Acetyl-L-glutamate <=> N-Acetyl-L-glutamate 5-phosphate. ATP + N-Acetyl-L-glutamate <=> ADP + N-Acetyl-L-glutamate 5-phosphate (R02649, EC 2.7.2.8). Catalysed by acetylglutamate kinase: argB (E6P07_10080).
Uroporphyrinogen I <=> Coproporphyrinogen I. Uroporphyrinogen I <=> Coproporphyrinogen I + 4 CO2 (R04972, EC 4.1.1.37). Catalysed by uroporphyrinogen decarboxylase: hemE.
Coproporphyrinogen III <=> Coproporphyrin III. Coproporphyrinogen III + 3 Oxygen <=> Coproporphyrin III + 3 Hydrogen peroxide (R04178, EC 1.3.3.15). Catalysed by protoporphyrinogen/coproporphyrinogen III oxidase: E6P07_05455.
Protoporphyrin <=> Magnesium protoporphyrin. ATP + Protoporphyrin + Magnesium cation + H2O <=> ADP + Orthophosphate + Magnesium protoporphyrin + 2 H+ (R03877, EC 6.6.1.1). Catalysed by magnesium chelatase subunit H: E6P07_13155; magnesium chelatase subunit D: E6P07_07480; magnesium chelatase subunit I: bchI (E6P07_07485).
Magnesium protoporphyrin <=> Magnesium protoporphyrin monomethyl ester. S-Adenosyl-L-methionine + Magnesium protoporphyrin <=> S-Adenosyl-L-homocysteine + Magnesium protoporphyrin monomethyl ester (R04237, EC 2.1.1.11). Catalysed by magnesium-protoporphyrin O-methyltransferase: E6P07_13165.
3-Phospho-D-glycerate <=> 3-Phospho-D-glyceroyl phosphate. ATP + 3-Phospho-D-glycerate <=> ADP + 3-Phospho-D-glyceroyl phosphate (R01512, EC 2.7.2.3). Catalysed by phosphoglycerate kinase: pgk (E6P07_01305).
3-Phospho-D-glycerate <=> 3-Phosphonooxypyruvate. 3-Phospho-D-glycerate + NAD+ <=> 3-Phosphonooxypyruvate + NADH + H+ (R01513, EC 1.1.1.95). Catalysed by D-3-phosphoglycerate dehydrogenase / 2-oxoglutarate reductase: E6P07_07685.
L-Serine <=> Pyruvate. L-Serine <=> Pyruvate + Ammonia (R00220, EC 4.3.1.19). Catalysed by threonine dehydratase: ilvA (E6P07_05405).
L-Serine <=> O-Phospho-L-serine. O-Phospho-L-serine + H2O <=> L-Serine + Orthophosphate (R00582, EC 3.1.3.3). Catalysed by phosphoserine phosphatase: serB (E6P07_10570).
O-Phospho-L-serine <=> 3-Phosphonooxypyruvate. O-Phospho-L-serine + 2-Oxoglutarate <=> 3-Phosphonooxypyruvate + L-Glutamate (R04173, EC 2.6.1.52). Catalysed by phosphoserine aminotransferase: serC (E6P07_00390), E6P07_05815.
L-Homocysteine <=> L-Methionine. 5-Methyltetrahydrofolate + L-Homocysteine <=> Tetrahydrofolate + L-Methionine (R00946, EC 2.1.1.13). Catalysed by 5-methyltetrahydrofolate--homocysteine methyltransferase: metH (E6P07_09285).

Name of this pathway: Biosynthesis of secondary metabolites - Thermochromatium tepidum
KEGG pathway ttp01110
